BiGGr 562_58371: Anaplerotic Reactions
Organism: Escherichia coli (genome 562.58371)
7 reactions and 10 genes.
The model file names no subsystems; reactions are grouped by the subsystem or pathway that their identifiers have in BiGG, VMH, KEGG or MetaCyc, so a group may be only a fragment of its pathway.

reaction | equation | compartment | EC | gene rule | PMID
ICL: Isocitrate lyase | isocitrate(3-) => glyoxylate + succinate(2-) | cytosol | 4.1.3.1 | EBJKCNLA_03546 | -
MALS: malate synthase | acetyl-CoA(4-) + glyoxylate + H2O => coenzyme A(4-) + hydron + (S)-malate(2-) | cytosol | 2.3.3.9 | EBJKCNLA_03547 or EBJKCNLA_04653 | -
ME1: malic enzyme (NAD) | (S)-malate(2-) + NAD(1-) => CO2 + NADH(2-) + pyruvate | cytosol | 1.1.1.38, 1.1.1.39 | EBJKCNLA_01450 | -
ME2: malic enzyme (NADP) | (S)-malate(2-) + NADP(3-) => CO2 + NADPH(4-) + pyruvate | cytosol | 1.1.1.40 | EBJKCNLA_00330 | -
PPA2: inorganic triphosphatase | H2O + triphosphate(4-) => hydron + phosphate + diphosphate(3-) | cytosol | 3.6.1.25 | EBJKCNLA_00287 or EBJKCNLA_00060 or EBJKCNLA_04571 | -
PPCK: phosphoenolpyruvate carboxykinase | ATP(4-) + oxaloacetate(2-) => ADP(3-) + CO2 + phosphonatoenolpyruvate | cytosol | 4.1.1.49 | EBJKCNLA_04254 | -
PPC: phosphoenolpyruvate carboxylase | CO2 + H2O + phosphonatoenolpyruvate => hydron + oxaloacetate(2-) + phosphate | cytosol | 4.1.1.31 | EBJKCNLA_03605 | -

Genes: EBJKCNLA_04254, EBJKCNLA_01450, EBJKCNLA_03546, EBJKCNLA_03605, EBJKCNLA_03547, EBJKCNLA_04653, EBJKCNLA_00330, EBJKCNLA_00287, EBJKCNLA_00060, EBJKCNLA_04571